Model Exported from COBRA Toolbox (emilpaulitz/PCM): IMP synthesis
Organism: an organism or community that the file does not name
7 reactions and 5 genes.

- 10-Formyltetrahydrofolate + 5-amino-1-(5-phospho-D-ribosyl)imidazole-4-carboxamide + 11.551 prot_G00480 → 5,6,7,8-Tetrahydrofolate + 5-Formamidoimidazole-4-carboxamide ribotide in the chloroplast. AICAR transformylase (EC 2.1.2.3), encoded by ATIshikawa_2G34210.
- Adenosine 5-triphosphate + Glycine + 5-phospho-beta-D-ribosylaminium + 1.85925 prot_G00235 → Adenosine 5-diphosphate + Orthophosphate + H+, proton + 5-phosphoribosylglycineamide in the chloroplast. PRAM_GAR lygase (EC 6.3.4.13), encoded by ATIshikawa_1G18750.
- 10-Formyltetrahydrofolate + 5-phosphoribosylglycineamide + 0.187062 prot_G00135 → H+, proton + 5,6,7,8-Tetrahydrofolate + 5-phosphoribosyl-formylglycinamide in the chloroplast. MTHF_nfgar formyltransferase (EC 2.1.2.2), encoded by ATIshikawa_1G38010.
- H2O, water + Adenosine 5-triphosphate + Glutamine + 5-phosphoribosyl-formylglycinamide + 0.44695 prot_standard → Adenosine 5-diphosphate + Orthophosphate + Glutamate + H+, proton + 5-phosphoribosyl-N-formyl glycineamidine in the chloroplast. FGAM_L-glutamate amido-ligase (EC 6.3.5.3), no gene assigned.
- Adenosine 5-triphosphate + 5-phosphoribosyl-N-formyl glycineamidine + 2.38015 prot_G00701 → Adenosine 5-diphosphate + Orthophosphate + H+, proton + 5-Aminoimidazole ribonucleotide in the chloroplast. 2-Formamido-5-phospo-ribosyl acetamide cyclo-ligase (EC 6.3.3.1), encoded by ATIshikawa_3G50240.
- 5-Aminoimidazole ribonucleotide + CO2, carbon dioxide + 0.209697 prot_G00443 → H+, proton + 5-amino-1-(5-phosphonato-D-ribosyl)imidazolium-4-carboxylate in the chloroplast. PIMCAR carboxy-lyase (EC 4.1.1.21), encoded by ATIshikawa_2G36900.
- Adenosine 5-triphosphate + Aspartate + 5-amino-1-(5-phosphonato-D-ribosyl)imidazolium-4-carboxylate + 0.44695 prot_standard → Adenosine 5-diphosphate + Orthophosphate + 2 H+, proton + (2S)-2-[5-amino-1-(5-O-phosphonato-beta-D-ribosyl)imidazole-4-carboxamido]succinate in the chloroplast. SAICAR synthetase (EC 6.3.2.6), no gene assigned.